Pentose and glucuronate interconversions in Staphylococcus aureus M0252
Subsystem of AGORA2 Staphylococcus aureus M0252, a genome-scale metabolic model of Staphylococcus aureus M0252, version 2.01. It holds 3 reactions and 3 genes.

- L-arabinitol + NADP+ <-> L-arabinose + H+ + NADPH in the cytosol. L-arabinitol:NADP oxidoreductase (EC 1.1.1.21), encoded by SY9_RS04495 or SY9_RS12215. MetaNetX MNXR757.
- L-Ribulose 5-phosphate <-> L-Xylulose 5-phosphate in the cytosol. L-ribulose-5-phosphate 3-epimerase (EC 5.1.3.22, 5.-.-.-), encoded by 1157019.3.2113_38.peg. MetaNetX MNXR5347.
- H2O + 2 NAD+ + UDPglucose <-> 3 H+ + 2 NADH + UDP-D-glucuronate in the cytosol. UDPglucoseNAD+ oxidoreductase (EC 1.1.1.22), no gene assigned. MetaNetX MNXR70030.

Genes: SY9_RS04495, SY9_RS12215, 1157019.3.2113_38.peg